Pathway: Biosynthesis of amino acids - Salmonella enterica subsp. enterica serovar Typhi P-stx-12
KEGG pathway sex01230
Organism: Salmonella enterica subsp. enterica serovar Typhi P-stx-12 (Prokaryotes > Bacteria > Enterobacteria > Salmonella)
The steps and any description are KEGG's general ones. This genome's genes are matched to them by orthology.
Only part of this genome's gene assignments is listed here.
Class: Pathway map

Valine/isoleucine biosynthesis, pyruvate => valine / 2-oxobutanoate => isoleucine (module M00019, complete in this genome)
(1) Pyruvate => (S)-2-Acetolactate. (S)-2-Acetolactate + CO2 <=> 2 Pyruvate (R00226, EC 2.2.1.6). Catalysed by acetolactate synthase I/II/III large subunit: STBHUCCB_1350, STBHUCCB_35820, STBHUCCB_39220; acetolactate synthase I/III small subunit: STBHUCCB_1360, STBHUCCB_39230; acetolactate synthase II small subunit: STBHUCCB_35810.
(2) (S)-2-Acetolactate <=> 3-Hydroxy-3-methyl-2-oxobutanoic acid (R05071, EC 1.1.1.86). Catalysed by ketol-acid reductoisomerase: STBHUCCB_35740.
(3) 3-Hydroxy-3-methyl-2-oxobutanoic acid => (R)-2,3-Dihydroxy-3-methylbutanoate. (R)-2,3-Dihydroxy-3-methylbutanoate + NADP+ <=> 3-Hydroxy-3-methyl-2-oxobutanoic acid + NADPH + H+ (R04440, EC 1.1.1.86). Catalysed by ketol-acid reductoisomerase: STBHUCCB_35740.
- Alternative to steps 2-3: (S)-2-Acetolactate => (R)-2,3-Dihydroxy-3-methylbutanoate. (R)-2,3-Dihydroxy-3-methylbutanoate + NADP+ <=> (S)-2-Acetolactate + NADPH + H+ (R04439, EC 1.1.1.86). Catalysed by ketol-acid reductoisomerase: STBHUCCB_35740.
(4) (R)-2,3-Dihydroxy-3-methylbutanoate => 3-Methyl-2-oxobutanoic acid. (R)-2,3-Dihydroxy-3-methylbutanoate <=> 3-Methyl-2-oxobutanoic acid + H2O (R04441, EC 4.2.1.9). Catalysed by dihydroxy-acid dehydratase: STBHUCCB_35790.
(5) 3-Methyl-2-oxobutanoic acid <=> L-Valine. L-Valine + 2-Oxoglutarate <=> 3-Methyl-2-oxobutanoic acid + L-Glutamate (R01214, EC 2.6.1.42). Catalysed by branched-chain amino acid aminotransferase: STBHUCCB_35800.
(6) New starting compound: 2-Oxobutanoate => (S)-2-Aceto-2-hydroxybutanoate. Pyruvate + 2-Oxobutanoate <=> (S)-2-Aceto-2-hydroxybutanoate + CO2 (R08648, EC 2.2.1.6). Catalysed by acetolactate synthase I/II/III large subunit: STBHUCCB_1350, STBHUCCB_35820, STBHUCCB_39220; acetolactate synthase I/III small subunit: STBHUCCB_1360, STBHUCCB_39230; acetolactate synthase II small subunit: STBHUCCB_35810.
(7) (S)-2-Aceto-2-hydroxybutanoate <=> (R)-3-Hydroxy-3-methyl-2-oxopentanoate (R05069, EC 1.1.1.86). Catalysed by ketol-acid reductoisomerase: STBHUCCB_35740.
(8) (R)-3-Hydroxy-3-methyl-2-oxopentanoate => (R)-2,3-Dihydroxy-3-methylpentanoate. (R)-2,3-Dihydroxy-3-methylpentanoate + NADP+ <=> (R)-3-Hydroxy-3-methyl-2-oxopentanoate + NADPH + H+ (R05068, EC 1.1.1.86). Catalysed by ketol-acid reductoisomerase: STBHUCCB_35740.
(9) (R)-2,3-Dihydroxy-3-methylpentanoate => (S)-3-Methyl-2-oxopentanoic acid. (R)-2,3-Dihydroxy-3-methylpentanoate <=> (S)-3-Methyl-2-oxopentanoic acid + H2O (R05070, EC 4.2.1.9). Catalysed by dihydroxy-acid dehydratase: STBHUCCB_35790.
(10) (S)-3-Methyl-2-oxopentanoic acid <=> L-Isoleucine. L-Isoleucine + 2-Oxoglutarate <=> (S)-3-Methyl-2-oxopentanoic acid + L-Glutamate (R02199, EC 2.6.1.42). Catalysed by branched-chain amino acid aminotransferase: STBHUCCB_35800.

Lysine biosynthesis, succinyl-DAP pathway, aspartate => lysine (module M00016, complete in this genome)
(1) L-Aspartate => 4-Phospho-L-aspartate. ATP + L-Aspartate <=> ADP + 4-Phospho-L-aspartate (R00480, EC 2.7.2.4). Catalysed by aspartate kinase: STBHUCCB_43650; bifunctional aspartokinase / homoserine dehydrogenase 1: STBHUCCB_10; bifunctional aspartokinase / homoserine dehydrogenase 2: STBHUCCB_36960.
(2) 4-Phospho-L-aspartate => L-Aspartate 4-semialdehyde. L-Aspartate 4-semialdehyde + Orthophosphate + NADP+ <=> 4-Phospho-L-aspartate + NADPH + H+ (R02291, EC 1.2.1.11). Catalysed by aspartate-semialdehyde dehydrogenase: STBHUCCB_42120.
(3) L-Aspartate 4-semialdehyde => (2S,4S)-4-Hydroxy-2,3,4,5-tetrahydrodipicolinate. L-Aspartate 4-semialdehyde + Pyruvate <=> (2S,4S)-4-Hydroxy-2,3,4,5-tetrahydrodipicolinate + H2O (R10147, EC 4.3.3.7). Catalysed by 4-hydroxy-tetrahydrodipicolinate synthase: STBHUCCB_4050.
(4) (2S,4S)-4-Hydroxy-2,3,4,5-tetrahydrodipicolinate => 2,3,4,5-Tetrahydrodipicolinate. 2,3,4,5-Tetrahydrodipicolinate + NAD+ + H2O <=> (2S,4S)-4-Hydroxy-2,3,4,5-tetrahydrodipicolinate + NADH + H+ (R04198, EC 1.17.1.8). Catalysed by 4-hydroxy-tetrahydrodipicolinate reductase: STBHUCCB_750. Alternatively: 2,3,4,5-Tetrahydrodipicolinate + NADP+ + H2O <=> (2S,4S)-4-Hydroxy-2,3,4,5-tetrahydrodipicolinate + NADPH + H+ (R04199, EC 1.17.1.8). Catalysed by 4-hydroxy-tetrahydrodipicolinate reductase: STBHUCCB_750.
(5) 2,3,4,5-Tetrahydrodipicolinate => N-Succinyl-2-L-amino-6-oxoheptanedioate. Succinyl-CoA + 2,3,4,5-Tetrahydrodipicolinate + H2O <=> CoA + N-Succinyl-2-L-amino-6-oxoheptanedioate (R04365, EC 2.3.1.117). Catalysed by 2,3,4,5-tetrahydropyridine-2,6-dicarboxylate N-succinyltransferase: STBHUCCB_2350.
(6) N-Succinyl-2-L-amino-6-oxoheptanedioate => N-Succinyl-LL-2,6-diaminoheptanedioate. N-Succinyl-LL-2,6-diaminoheptanedioate + 2-Oxoglutarate <=> N-Succinyl-2-L-amino-6-oxoheptanedioate + L-Glutamate (R04475, EC 2.6.1.17). Catalysed by acetylornithine/N-succinyldiaminopimelate aminotransferase: STBHUCCB_42710.
(7) N-Succinyl-LL-2,6-diaminoheptanedioate => LL-2,6-Diaminoheptanedioate. N-Succinyl-LL-2,6-diaminoheptanedioate + H2O <=> Succinate + LL-2,6-Diaminoheptanedioate (R02734, EC 3.5.1.18). Catalysed by succinyl-diaminopimelate desuccinylase: STBHUCCB_4110.
(8) LL-2,6-Diaminoheptanedioate <=> meso-2,6-Diaminoheptanedioate (R02735, EC 5.1.1.7). Catalysed by diaminopimelate epimerase: STBHUCCB_35390.
(9) meso-2,6-Diaminoheptanedioate => L-Lysine. meso-2,6-Diaminoheptanedioate <=> L-Lysine + CO2 (R00451, EC 4.1.1.20). Catalysed by diaminopimelate decarboxylase: STBHUCCB_30810.

Methionine biosynthesis, aspartate => homoserine => methionine (module M00017, complete in this genome)
(1) L-Aspartate => 4-Phospho-L-aspartate. Reaction R00480 (STBHUCCB_43650, STBHUCCB_10, STBHUCCB_36960), as in step 1 of module M00016.
(2) 4-Phospho-L-aspartate => L-Aspartate 4-semialdehyde. Reaction R02291 (STBHUCCB_42120), as in step 2 of module M00016.
(3) L-Aspartate 4-semialdehyde => L-Homoserine. L-Homoserine + NAD+ <=> L-Aspartate 4-semialdehyde + NADH + H+ (R01773, EC 1.1.1.3). Catalysed by bifunctional aspartokinase / homoserine dehydrogenase 1: STBHUCCB_10; bifunctional aspartokinase / homoserine dehydrogenase 2: STBHUCCB_36960. Alternatively: L-Homoserine + NADP+ <=> L-Aspartate 4-semialdehyde + NADPH + H+ (R01775, EC 1.1.1.3). Catalysed by bifunctional aspartokinase / homoserine dehydrogenase 1: STBHUCCB_10; bifunctional aspartokinase / homoserine dehydrogenase 2: STBHUCCB_36960.
(4) L-Homoserine => O-Succinyl-L-homoserine. Succinyl-CoA + L-Homoserine <=> CoA + O-Succinyl-L-homoserine (R01777, EC 2.3.1.46). Catalysed by homoserine O-succinyltransferase/O-acetyltransferase: STBHUCCB_43470.
(5) O-Succinyl-L-homoserine => L-Cystathionine. O-Succinyl-L-homoserine + L-Cysteine <=> L-Cystathionine + Succinate (R03260, EC 2.5.1.48). Catalysed by cystathionine gamma-synthase: STBHUCCB_36970.
(6) From the product of step 3: L-Homoserine => O-Phospho-L-homoserine. ATP + L-Homoserine <=> ADP + O-Phospho-L-homoserine (R01771, EC 2.7.1.39). Catalysed by homoserine kinase: STBHUCCB_20.
(7) O-Phospho-L-homoserine => L-Cystathionine. Reaction R13363.
(8) L-Cystathionine => L-Homocysteine. L-Cystathionine + H2O <=> L-Homocysteine + Ammonia + Pyruvate (R01286, EC 4.4.1.13). Catalysed by cysteine-S-conjugate beta-lyase: STBHUCCB_32520; cysteine-S-conjugate beta-lyase: STBHUCCB_15640.
(9) L-Homocysteine => L-Methionine. 5-Methyltetrahydrofolate + L-Homocysteine <=> Tetrahydrofolate + L-Methionine (R00946, EC 2.1.1.13). Catalysed by 5-methyltetrahydrofolate--homocysteine methyltransferase: STBHUCCB_43530. Alternatively: 5-Methyltetrahydropteroyltri-L-glutamate + L-Homocysteine <=> Tetrahydropteroyltri-L-glutamate + L-Methionine (R04405, EC 2.1.1.14). Catalysed by 5-methyltetrahydropteroyltriglutamate--homocysteine methyltransferase: STBHUCCB_35220.

Histidine biosynthesis, PRPP => histidine (module M00026, complete in this genome)
(1) 5-Phospho-alpha-D-ribose 1-diphosphate => 1-(5-Phospho-D-ribosyl)-ATP. 1-(5-Phospho-D-ribosyl)-ATP + Diphosphate <=> ATP + 5-Phospho-alpha-D-ribose 1-diphosphate (R01071, EC 2.4.2.17). Catalysed by ATP phosphoribosyltransferase: STBHUCCB_8540.
(2) 1-(5-Phospho-D-ribosyl)-ATP => Phosphoribosyl-AMP. 1-(5-Phospho-D-ribosyl)-ATP + H2O <=> Phosphoribosyl-AMP + Diphosphate (R04035, EC 3.6.1.31). Catalysed by phosphoribosyl-AMP cyclohydrolase / phosphoribosyl-ATP pyrophosphohydrolase: STBHUCCB_8470.
(3) Phosphoribosyl-AMP => 5-(5-Phospho-D-ribosylaminoformimino)-1-(5-phosphoribosyl)-imidazole-4-carboxamide. Phosphoribosyl-AMP + H2O <=> 5-(5-Phospho-D-ribosylaminoformimino)-1-(5-phosphoribosyl)-imidazole-4-carboxamide (R04037, EC 3.5.4.19). Catalysed by phosphoribosyl-AMP cyclohydrolase / phosphoribosyl-ATP pyrophosphohydrolase: STBHUCCB_8470.
(4) 5-(5-Phospho-D-ribosylaminoformimino)-1-(5-phosphoribosyl)-imidazole-4-carboxamide <=> N-(5'-Phospho-D-1'-ribulosylformimino)-5-amino-1-(5''-phospho-D-ribosyl)-4-imidazolecarboxamide (R04640, EC 5.3.1.16). Catalysed by phosphoribosylformimino-5-aminoimidazole carboxamide ribotide isomerase: STBHUCCB_8490.
(5) N-(5'-Phospho-D-1'-ribulosylformimino)-5-amino-1-(5''-phospho-D-ribosyl)-4-imidazolecarboxamide => D-erythro-1-(Imidazol-4-yl)glycerol 3-phosphate. N-(5'-Phospho-D-1'-ribulosylformimino)-5-amino-1-(5''-phospho-D-ribosyl)-4-imidazolecarboxamide + L-Glutamine <=> D-erythro-1-(Imidazol-4-yl)glycerol 3-phosphate + 1-(5'-Phosphoribosyl)-5-amino-4-imidazolecarboxamide + L-Glutamate (R04558, EC 4.3.2.10). Catalysed by imidazole glycerol-phosphate synthase subunit HisF: STBHUCCB_8480; imidazole glycerol-phosphate synthase subunit HisH: STBHUCCB_8500.
(6) D-erythro-1-(Imidazol-4-yl)glycerol 3-phosphate => 3-(Imidazol-4-yl)-2-oxopropyl phosphate. D-erythro-1-(Imidazol-4-yl)glycerol 3-phosphate <=> 3-(Imidazol-4-yl)-2-oxopropyl phosphate + H2O (R03457, EC 4.2.1.19). Catalysed by imidazoleglycerol-phosphate dehydratase / histidinol-phosphatase: STBHUCCB_8510.
(7) 3-(Imidazol-4-yl)-2-oxopropyl phosphate => L-Histidinol phosphate. L-Histidinol phosphate + 2-Oxoglutarate <=> 3-(Imidazol-4-yl)-2-oxopropyl phosphate + L-Glutamate (R03243, EC 2.6.1.9). Catalysed by histidinol-phosphate aminotransferase: STBHUCCB_8520.
(8) L-Histidinol phosphate => L-Histidinol. L-Histidinol phosphate + H2O <=> L-Histidinol + Orthophosphate (R03013, EC 3.1.3.15). Catalysed by imidazoleglycerol-phosphate dehydratase / histidinol-phosphatase: STBHUCCB_8510.
(9) L-Histidinol => L-Histidinal. L-Histidinol + NAD+ <=> L-Histidinal + NADH + H+ (R03012, EC 1.1.1.23). Catalysed by histidinol dehydrogenase: STBHUCCB_8530.
(10) L-Histidinal => L-Histidine. L-Histidinal + H2O + NAD+ <=> L-Histidine + NADH + H+ (R01163, EC 1.1.1.23). Catalysed by histidinol dehydrogenase: STBHUCCB_8530.

Shikimate pathway, phosphoenolpyruvate + erythrose-4P => chorismate (module M00022, complete in this genome)
(1) Phosphoenolpyruvate + D-Erythrose 4-phosphate => 2-Dehydro-3-deoxy-D-arabino-heptonate 7-phosphate. Phosphoenolpyruvate + D-Erythrose 4-phosphate + H2O <=> 2-Dehydro-3-deoxy-D-arabino-heptonate 7-phosphate + Orthophosphate (R01826, EC 2.5.1.54). Catalysed by 3-deoxy-7-phosphoheptulonate synthase: STBHUCCB_13170, STBHUCCB_22440, STBHUCCB_27710.
(2) 2-Dehydro-3-deoxy-D-arabino-heptonate 7-phosphate => 3-Dehydroquinate. 2-Dehydro-3-deoxy-D-arabino-heptonate 7-phosphate <=> 3-Dehydroquinate + Orthophosphate (R03083, EC 4.2.3.4). Catalysed by 3-dehydroquinate synthase: STBHUCCB_42530.
(3) 3-Dehydroquinate => 3-Dehydroshikimate. 3-Dehydroquinate <=> 3-Dehydroshikimate + H2O (R03084, EC 4.2.1.10). Catalysed by 3-dehydroquinate dehydratase I: STBHUCCB_13210.
(4) 3-Dehydroshikimate => Shikimate. Shikimate + NADP+ <=> 3-Dehydroshikimate + NADPH + H+ (R02413, EC 1.1.1.25). Catalysed by shikimate dehydrogenase: STBHUCCB_43400.
(5) Shikimate => Shikimate 3-phosphate. ATP + Shikimate <=> ADP + Shikimate 3-phosphate (R02412, EC 2.7.1.71). Catalysed by shikimate kinase: STBHUCCB_26210, STBHUCCB_42520.
(6) Shikimate 3-phosphate => 5-O-(1-Carboxyvinyl)-3-phosphoshikimate. Phosphoenolpyruvate + Shikimate 3-phosphate <=> Orthophosphate + 5-O-(1-Carboxyvinyl)-3-phosphoshikimate (R03460, EC 2.5.1.19). Catalysed by 3-phosphoshikimate 1-carboxyvinyltransferase: STBHUCCB_20730.
(7) 5-O-(1-Carboxyvinyl)-3-phosphoshikimate => Chorismate. 5-O-(1-Carboxyvinyl)-3-phosphoshikimate <=> Chorismate + Orthophosphate (R01714, EC 4.2.3.5). Catalysed by chorismate synthase: STBHUCCB_5170.

Tryptophan biosynthesis, chorismate => tryptophan (module M00023, complete in this genome)
(1) Chorismate => Anthranilate. Chorismate + Ammonia <=> Anthranilate + Pyruvate + H2O (R00985, EC 4.1.3.27). Catalysed by anthranilate synthase component I: STBHUCCB_17370; anthranilate synthase/phosphoribosyltransferase: STBHUCCB_17380. Alternatively: Chorismate + L-Glutamine <=> Anthranilate + Pyruvate + L-Glutamate (R00986, EC 4.1.3.27). Catalysed by anthranilate synthase component I: STBHUCCB_17370; anthranilate synthase/phosphoribosyltransferase: STBHUCCB_17380.
(2) Anthranilate => N-(5-Phospho-D-ribosyl)anthranilate. N-(5-Phospho-D-ribosyl)anthranilate + Diphosphate <=> Anthranilate + 5-Phospho-alpha-D-ribose 1-diphosphate (R01073, EC 2.4.2.18). Catalysed by anthranilate synthase/phosphoribosyltransferase: STBHUCCB_17380.
(3) N-(5-Phospho-D-ribosyl)anthranilate <=> 1-(2-Carboxyphenylamino)-1-deoxy-D-ribulose 5-phosphate (R03509, EC 5.3.1.24). Catalysed by indole-3-glycerol phosphate synthase / phosphoribosylanthranilate isomerase: STBHUCCB_17390.
(4) 1-(2-Carboxyphenylamino)-1-deoxy-D-ribulose 5-phosphate => Indoleglycerol phosphate. 1-(2-Carboxyphenylamino)-1-deoxy-D-ribulose 5-phosphate <=> Indoleglycerol phosphate + CO2 + H2O (R03508, EC 4.1.1.48). Catalysed by indole-3-glycerol phosphate synthase / phosphoribosylanthranilate isomerase: STBHUCCB_17390.
(5) Indoleglycerol phosphate => L-Tryptophan. L-Serine + Indoleglycerol phosphate <=> L-Tryptophan + D-Glyceraldehyde 3-phosphate + H2O (R02722, EC 4.2.1.20). Catalysed by tryptophan synthase alpha chain: STBHUCCB_17410; tryptophan synthase beta chain: STBHUCCB_17400.

Glycolysis, core module involving three-carbon compounds (module M00002, complete in this genome)
(1) Glycerone phosphate <=> D-Glyceraldehyde 3-phosphate. D-Glyceraldehyde 3-phosphate <=> Glycerone phosphate (R01015, EC 5.3.1.1). Catalysed by triosephosphate isomerase (TIM): STBHUCCB_37190.
(2) D-Glyceraldehyde 3-phosphate <=> 3-Phospho-D-glyceroyl phosphate. D-Glyceraldehyde 3-phosphate + Orthophosphate + NAD+ <=> 3-Phospho-D-glyceroyl phosphate + NADH + H+ (R01061, EC 1.2.1.12). Catalysed by glyceraldehyde 3-phosphate dehydrogenase (phosphorylating): STBHUCCB_12560.
(3) 3-Phospho-D-glyceroyl phosphate <=> 3-Phospho-D-glycerate. ATP + 3-Phospho-D-glycerate <=> ADP + 3-Phospho-D-glyceroyl phosphate (R01512, EC 2.7.2.3). Catalysed by phosphoglycerate kinase: STBHUCCB_31520.
(4) 3-Phospho-D-glycerate <=> 2-Phospho-D-glycerate. 2-Phospho-D-glycerate <=> 3-Phospho-D-glycerate (R01518, EC 5.4.2.11, 5.4.2.12). Catalysed by 2,3-bisphosphoglycerate-dependent phosphoglycerate mutase: STBHUCCB_22410; 2,3-bisphosphoglycerate-independent phosphoglycerate mutase: STBHUCCB_40260; 2,3-bisphosphoglycerate-dependent phosphoglycerate mutase: STBHUCCB_48800.
(5) 2-Phospho-D-glycerate <=> Phosphoenolpyruvate. 2-Phospho-D-glycerate <=> Phosphoenolpyruvate + H2O (R00658, EC 4.2.1.11). Catalysed by enolase 1/2/3: STBHUCCB_30060.
(6) Phosphoenolpyruvate => Pyruvate. ATP + Pyruvate <=> ADP + Phosphoenolpyruvate (R00200, EC 2.7.1.40). Catalysed by pyruvate kinase: STBHUCCB_10600, STBHUCCB_13370.

Ornithine biosynthesis, glutamate => ornithine (module M00028, complete in this genome)
(1) L-Glutamate => N-Acetyl-L-glutamate. Acetyl-CoA + L-Glutamate <=> CoA + N-Acetyl-L-glutamate (R00259, EC 2.3.1.1). Catalysed by amino-acid N-acetyltransferase: STBHUCCB_30570.
(2) N-Acetyl-L-glutamate => N-Acetyl-L-glutamate 5-phosphate. ATP + N-Acetyl-L-glutamate <=> ADP + N-Acetyl-L-glutamate 5-phosphate (R02649, EC 2.7.2.8). Catalysed by acetylglutamate kinase: STBHUCCB_36790.
(3) N-Acetyl-L-glutamate 5-phosphate => N-Acetyl-L-glutamate 5-semialdehyde. N-Acetyl-L-glutamate 5-semialdehyde + Orthophosphate + NADP+ <=> N-Acetyl-L-glutamate 5-phosphate + NADPH + H+ (R03443, EC 1.2.1.38). Catalysed by N-acetyl-gamma-glutamyl-phosphate reductase: STBHUCCB_36800.
(4) N-Acetyl-L-glutamate 5-semialdehyde => N-Acetylornithine. N-Acetylornithine + 2-Oxoglutarate <=> N-Acetyl-L-glutamate 5-semialdehyde + L-Glutamate (R02283, EC 2.6.1.11). Catalysed by acetylornithine/N-succinyldiaminopimelate aminotransferase: STBHUCCB_42710.
(5) N-Acetylornithine => L-Ornithine. N-Acetylornithine + H2O <=> Acetate + L-Ornithine (R00669, EC 3.5.1.16). Catalysed by acetylornithine deacetylase: STBHUCCB_36810.

Pentose phosphate pathway, non-oxidative phase, fructose-6P => ribose-5P (module M00007, complete in this genome)
(1) D-Fructose 6-phosphate + D-Glyceraldehyde 3-phosphate <=> D-Erythrose 4-phosphate + D-Xylulose 5-phosphate (R01067, EC 2.2.1.1). Catalysed by transketolase: STBHUCCB_31600, STBHUCCB_4200, STBHUCCB_5620, STBHUCCB_5630.
(2) D-Erythrose 4-phosphate + D-Fructose 6-phosphate <=> Sedoheptulose 7-phosphate + D-Glyceraldehyde 3-phosphate. Sedoheptulose 7-phosphate + D-Glyceraldehyde 3-phosphate <=> D-Erythrose 4-phosphate + D-Fructose 6-phosphate (R08575, EC 2.2.1.2). Catalysed by transaldolase: STBHUCCB_4210, STBHUCCB_60.
(3) Sedoheptulose 7-phosphate + D-Glyceraldehyde 3-phosphate <=> D-Ribose 5-phosphate + D-Xylulose 5-phosphate (R01641, EC 2.2.1.1). Catalysed by transketolase: STBHUCCB_31600, STBHUCCB_4200, STBHUCCB_5620, STBHUCCB_5630.
(4) D-Xylulose 5-phosphate <=> D-Ribulose 5-phosphate. D-Ribulose 5-phosphate <=> D-Xylulose 5-phosphate (R01529, EC 5.1.3.1). Catalysed by ribulose-phosphate 3-epimerase: STBHUCCB_37200, STBHUCCB_42560.
(5) D-Ribulose 5-phosphate <=> D-Ribose 5-phosphate. D-Ribose 5-phosphate <=> D-Ribulose 5-phosphate (R01056, EC 5.3.1.6). Catalysed by ribose 5-phosphate isomerase A: STBHUCCB_31430.

Serine biosynthesis, glycerate-3P => serine (module M00020, complete in this genome)
(1) 3-Phospho-D-glycerate <=> 3-Phosphonooxypyruvate. 3-Phospho-D-glycerate + NAD+ <=> 3-Phosphonooxypyruvate + NADH + H+ (R01513, EC 1.1.1.95). Catalysed by D-3-phosphoglycerate dehydrogenase / 2-oxoglutarate reductase: STBHUCCB_31420.
(2) 3-Phosphonooxypyruvate <=> O-Phospho-L-serine. O-Phospho-L-serine + 2-Oxoglutarate <=> 3-Phosphonooxypyruvate + L-Glutamate (R04173, EC 2.6.1.52). Catalysed by phosphoserine aminotransferase: STBHUCCB_20740.
(3) O-Phospho-L-serine => L-Serine. O-Phospho-L-serine + H2O <=> L-Serine + Orthophosphate (R00582, EC 3.1.3.3). Catalysed by phosphoserine phosphatase: STBHUCCB_48730.

Phenylalanine biosynthesis, chorismate => phenylpyruvate => phenylalanine (module M00024, complete in this genome)
(1) Chorismate <=> Prephenate (R01715, EC 5.4.99.5). Catalysed by chorismate mutase: STBHUCCB_12300; chorismate mutase / prephenate dehydratase: STBHUCCB_27680; chorismate mutase / prephenate dehydrogenase: STBHUCCB_27700.
(2) Prephenate => Phenylpyruvate. Prephenate <=> Phenylpyruvate + H2O + CO2 (R01373, EC 4.2.1.51). Catalysed by chorismate mutase / prephenate dehydratase: STBHUCCB_27680.
(3) Phenylpyruvate => L-Phenylalanine. L-Phenylalanine + 2-Oxoglutarate <=> Phenylpyruvate + L-Glutamate (R00694, EC 2.6.1.1, 2.6.1.57, 2.6.1.9). Catalysed by aspartate aminotransferase: STBHUCCB_20520; histidinol-phosphate aminotransferase: STBHUCCB_8520; aromatic-amino-acid transaminase: STBHUCCB_43940.

Tyrosine biosynthesis, chorismate => HPP => tyrosine (module M00025, complete in this genome)
(1) Chorismate => Prephenate. Reaction R01715 (STBHUCCB_12300, STBHUCCB_27680, STBHUCCB_27700), as in step 1 of module M00024.
(2) Prephenate => 3-(4-Hydroxyphenyl)pyruvate. Prephenate + NAD+ <=> 3-(4-Hydroxyphenyl)pyruvate + CO2 + NADH + H+ (R01728, EC 1.3.1.12). Catalysed by chorismate mutase / prephenate dehydrogenase: STBHUCCB_27700.
(3) 3-(4-Hydroxyphenyl)pyruvate => L-Tyrosine. L-Tyrosine + 2-Oxoglutarate <=> 3-(4-Hydroxyphenyl)pyruvate + L-Glutamate (R00734, EC 2.6.1.1, 2.6.1.57, 2.6.1.9). Catalysed by aspartate aminotransferase: STBHUCCB_20520; histidinol-phosphate aminotransferase: STBHUCCB_8520; aromatic-amino-acid transaminase: STBHUCCB_43940.

Citrate cycle, first carbon oxidation, oxaloacetate => 2-oxoglutarate (module M00010, complete in this genome)
(1) Oxaloacetate + Acetyl-CoA => Citrate. Citrate + CoA <=> Acetyl-CoA + H2O + Oxaloacetate (R00351, EC 2.3.3.1, 2.3.3.5). Catalysed by citrate synthase: STBHUCCB_22720; 2-methylcitrate synthase: STBHUCCB_26440.
(2) Citrate => Isocitrate. Citrate <=> cis-Aconitate + H2O (R01325, EC 4.2.1.3). Catalysed by aconitate hydratase: STBHUCCB_17240; aconitate hydratase 2 / 2-methylisocitrate dehydratase: STBHUCCB_1830. Then: Isocitrate <=> cis-Aconitate + H2O (R01900, EC 4.2.1.3). Catalysed by aconitate hydratase: STBHUCCB_17240; aconitate hydratase 2 / 2-methylisocitrate dehydratase: STBHUCCB_1830. Alternatively: Citrate <=> Isocitrate (R01324, EC 4.2.1.3). Catalysed by aconitate hydratase: STBHUCCB_17240; aconitate hydratase 2 / 2-methylisocitrate dehydratase: STBHUCCB_1830.
(3) Isocitrate => 2-Oxoglutarate. Isocitrate + NADP+ <=> Oxalosuccinate + NADPH + H+ (R01899, EC 1.1.1.42). Catalysed by isocitrate dehydrogenase: STBHUCCB_17880. Then: Oxalosuccinate <=> 2-Oxoglutarate + CO2 (R00268, EC 1.1.1.42). Catalysed by isocitrate dehydrogenase: STBHUCCB_17880. Alternatively: Isocitrate + NADP+ <=> 2-Oxoglutarate + CO2 + NADPH + H+ (R00267, EC 1.1.1.42). Catalysed by isocitrate dehydrogenase: STBHUCCB_17880.

Proline biosynthesis, glutamate => proline (module M00015, complete in this genome)
(1) L-Glutamate => L-Glutamyl 5-phosphate. ATP + L-Glutamate <=> ADP + L-Glutamyl 5-phosphate (R00239, EC 2.7.2.11). Catalysed by glutamate 5-kinase: STBHUCCB_26790.
(2) L-Glutamyl 5-phosphate => L-Glutamate 5-semialdehyde. L-Glutamate 5-semialdehyde + Orthophosphate + NADP+ <=> L-Glutamyl 5-phosphate + NADPH + H+ (R03313, EC 1.2.1.41). Catalysed by glutamate-5-semialdehyde dehydrogenase: STBHUCCB_26780.
(3) L-Glutamate 5-semialdehyde => (S)-1-Pyrroline-5-carboxylate. L-Glutamate 5-semialdehyde <=> (S)-1-Pyrroline-5-carboxylate + H2O (R03314). Non-enzymatic.
(4) (S)-1-Pyrroline-5-carboxylate => L-Proline. L-Proline + NADP+ <=> (S)-1-Pyrroline-5-carboxylate + NADPH + H+ (R01251, EC 1.5.1.2). Catalysed by pyrroline-5-carboxylate reductase: STBHUCCB_26240.

Arginine biosynthesis, ornithine => arginine (module M00844, complete in this genome)
(1) Carbamoyl phosphate + L-Ornithine => L-Citrulline. Carbamoyl phosphate + L-Ornithine <=> Orthophosphate + L-Citrulline (R01398, EC 2.1.3.3). Catalysed by ornithine carbamoyltransferase: STBHUCCB_47530, STBHUCCB_47590.
(2) L-Citrulline + L-Aspartate => N-(L-Arginino)succinate. ATP + L-Citrulline + L-Aspartate <=> AMP + Diphosphate + N-(L-Arginino)succinate (R01954, EC 6.3.4.5). Catalysed by argininosuccinate synthase: STBHUCCB_33910.
(3) N-(L-Arginino)succinate => L-Arginine + Fumarate. N-(L-Arginino)succinate <=> Fumarate + L-Arginine (R01086, EC 4.3.2.1). Catalysed by argininosuccinate lyase: STBHUCCB_36780.

Cysteine biosynthesis, serine => cysteine (module M00021, complete in this genome)
(1) L-Serine => O-Acetyl-L-serine. L-Serine + Acetyl-CoA <=> O-Acetyl-L-serine + CoA (R00586, EC 2.3.1.30). Catalysed by serine O-acetyltransferase: STBHUCCB_40310.
(2) O-Acetyl-L-serine + Hydrogen sulfide => L-Cysteine. O-Acetyl-L-serine + Hydrogen sulfide <=> L-Cysteine + Acetate (R00897, EC 2.5.1.47). Catalysed by cysteine synthase: STBHUCCB_25390, STBHUCCB_4640.

Isoleucine biosynthesis, pyruvate => 2-oxobutanoate (module M00535, partly present)
(1) Pyruvate => (R)-2-Methylmalate. Reaction R07399.
(2) (R)-2-Methylmalate => 2-Methylmaleate. (R)-2-Methylmalate <=> 2-Methylmaleate + H2O (R03896, EC 4.2.1.35). Catalysed by 3-isopropylmalate/(R)-2-methylmalate dehydratase large subunit: STBHUCCB_1310; 3-isopropylmalate/(R)-2-methylmalate dehydratase small subunit: STBHUCCB_1300.
(3) 2-Methylmaleate => D-erythro-3-Methylmalate. 2-Methylmaleate + H2O <=> D-erythro-3-Methylmalate (R03898, EC 4.2.1.35). Catalysed by 3-isopropylmalate/(R)-2-methylmalate dehydratase large subunit: STBHUCCB_1310; 3-isopropylmalate/(R)-2-methylmalate dehydratase small subunit: STBHUCCB_1300.
(4) D-erythro-3-Methylmalate => 2-Oxobutanoate. 2-Oxobutanoate + CO2 + NADH + H+ <=> D-erythro-3-Methylmalate + NAD+ (R00994, EC 1.1.1.85). Catalysed by 3-isopropylmalate dehydrogenase: STBHUCCB_1320.

Cysteine biosynthesis, methionine => cysteine (module M00609, partly present)
(1) L-Methionine => S-Adenosyl-L-methionine. Orthophosphate + Diphosphate + S-Adenosyl-L-methionine <=> ATP + L-Methionine + H2O (R00177, EC 2.5.1.6). Catalysed by S-adenosylmethionine synthetase: STBHUCCB_31680.
(2) S-Adenosyl-L-methionine => S-Adenosyl-L-homocysteine. Reaction R10404.
(3) S-Adenosyl-L-homocysteine => S-Ribosyl-L-homocysteine. S-Adenosyl-L-homocysteine + H2O <=> S-Ribosyl-L-homocysteine + Adenine (R00194, EC 3.2.2.9). Catalysed by adenosylhomocysteine nucleosidase: STBHUCCB_2290.
(4) S-Ribosyl-L-homocysteine => L-Homocysteine. S-Ribosyl-L-homocysteine <=> (S)-4,5-Dihydroxypentane-2,3-dione + L-Homocysteine (R01291, EC 4.4.1.21). Catalysed by S-ribosylhomocysteine lyase: STBHUCCB_28620.
(5) L-Homocysteine => L-Cystathionine. Reaction R10305.
(6) L-Cystathionine => L-Cysteine. Reaction R01001.

Formaldehyde assimilation, ribulose monophosphate pathway (module M00345, partly present)
(1) D-Ribulose 5-phosphate + Formaldehyde <=> D-arabino-Hex-3-ulose 6-phosphate. Reaction R05338.
(2) D-arabino-Hex-3-ulose 6-phosphate <=> D-Fructose 6-phosphate. Reaction R05339.
(3) D-Fructose 6-phosphate <=> D-Fructose 1,6-bisphosphate. ATP + D-Fructose 6-phosphate <=> ADP + D-Fructose 1,6-bisphosphate (R00756, EC 2.7.1.11). Catalysed by 6-phosphofructokinase 1: STBHUCCB_37400; 6-phosphofructokinase 2: STBHUCCB_12950.
(4) D-Fructose 1,6-bisphosphate <=> D-Glyceraldehyde 3-phosphate. D-Fructose 1,6-bisphosphate <=> Glycerone phosphate + D-Glyceraldehyde 3-phosphate (R01068, EC 4.1.2.13). Catalysed by fructose-bisphosphate aldolase, class II: STBHUCCB_31510; fructose-bisphosphate aldolase, class I: STBHUCCB_7630.

Further reactions
- N-Acetyl-L-citrulline => L-Citrulline. N-Acetyl-L-citrulline + H2O <=> Acetate + L-Citrulline (R09107, EC 3.5.1.16). Catalysed by acetylornithine deacetylase: STBHUCCB_36810.
- L-Threonine => 2-Oxobutanoate. L-Threonine <=> 2-Oxobutanoate + Ammonia (R00996, EC 4.3.1.19). Catalysed by threonine dehydratase: STBHUCCB_33470, STBHUCCB_35780.
- O-Phospho-L-homoserine => L-Threonine. O-Phospho-L-homoserine + H2O <=> L-Threonine + Orthophosphate (R01466, EC 4.2.3.1). Catalysed by threonine synthase: STBHUCCB_30.
- Prephenate => L-Arogenate. Oxaloacetate + L-Arogenate <=> L-Aspartate + Prephenate (R01731, EC 2.6.1.57). Catalysed by aromatic-amino-acid transaminase: STBHUCCB_43940.
- L-Arogenate => L-Phenylalanine. L-Arogenate <=> L-Phenylalanine + H2O + CO2 (R00691, EC 4.2.1.51). Catalysed by chorismate mutase / prephenate dehydratase: STBHUCCB_27680.
- D-Ribose 5-phosphate => 5-Phospho-alpha-D-ribose 1-diphosphate. ATP + D-Ribose 5-phosphate <=> AMP + 5-Phospho-alpha-D-ribose 1-diphosphate (R01049, EC 2.7.6.1). Catalysed by ribose-phosphate pyrophosphokinase: STBHUCCB_11790.
- 3-Methyl-2-oxobutanoic acid => alpha-Isopropylmalate. alpha-Isopropylmalate + CoA <=> Acetyl-CoA + 3-Methyl-2-oxobutanoic acid + H2O (R01213, EC 2.3.3.13). Catalysed by 2-isopropylmalate synthase: STBHUCCB_1330.
- alpha-Isopropylmalate => (2R,3S)-3-Isopropylmalate. (2R,3S)-3-Isopropylmalate <=> alpha-Isopropylmalate (R10170, EC 4.2.1.33). Catalysed by 3-isopropylmalate/(R)-2-methylmalate dehydratase large subunit: STBHUCCB_1310; 3-isopropylmalate/(R)-2-methylmalate dehydratase small subunit: STBHUCCB_1300.
- (2R,3S)-3-Isopropylmalate => 4-Methyl-2-oxopentanoate. (2R,3S)-3-Isopropylmalate + NAD+ <=> 4-Methyl-2-oxopentanoate + CO2 + NADH + H+ (R10052, EC 1.1.1.85). Catalysed by 3-isopropylmalate dehydrogenase: STBHUCCB_1320.
- L-Aspartate <=> Oxaloacetate. L-Aspartate + 2-Oxoglutarate <=> Oxaloacetate + L-Glutamate (R00355, EC 2.6.1.1). Catalysed by aspartate aminotransferase: STBHUCCB_20520.
- L-Aspartate => L-Asparagine. ATP + L-Aspartate + Ammonia <=> AMP + Diphosphate + L-Asparagine (R00483, EC 6.3.1.1). Catalysed by aspartate--ammonia ligase: STBHUCCB_38310.
- L-Aspartate => L-Asparagine. ATP + L-Aspartate + L-Glutamine + H2O <=> AMP + Diphosphate + L-Asparagine + L-Glutamate (R00578, EC 6.3.5.4). Catalysed by asparagine synthase (glutamine-hydrolysing): STBHUCCB_23250.
- L-Glutamate => L-Glutamine. ATP + L-Glutamate + Ammonia <=> ADP + Orthophosphate + L-Glutamine (R00253, EC 6.3.1.2). Catalysed by glutamine synthetase: STBHUCCB_38040.
- L-Glutamine => L-Glutamate. 2 L-Glutamate + NADP+ <=> L-Glutamine + 2-Oxoglutarate + NADPH + H+ (R00114, EC 1.4.1.13). Catalysed by glutamate synthase (NADPH) large chain: STBHUCCB_34320; glutamate synthase (NADPH) small chain: STBHUCCB_34330.
- L-Threonine <=> Glycine. L-Threonine <=> Glycine + Acetaldehyde (R00751, EC 4.1.2.48). Catalysed by threonine aldolase: STBHUCCB_21150.
- Glycine <=> L-Serine. 5,10-Methylenetetrahydrofolate + Glycine + H2O <=> Tetrahydrofolate + L-Serine (R00945, EC 2.1.2.1). Catalysed by glycine hydroxymethyltransferase: STBHUCCB_3240, STBHUCCB_36910.
- L-Serine => Pyruvate. L-Serine <=> Pyruvate + Ammonia (R00220, EC 4.3.1.17, 4.3.1.19). Catalysed by L-serine dehydratase: STBHUCCB_11260, STBHUCCB_30360, STBHUCCB_33420, STBHUCCB_7050; threonine dehydratase: STBHUCCB_33470, STBHUCCB_35780.
- 2-Oxoglutarate <=> L-Glutamate. L-Alanine + 2-Oxoglutarate <=> Pyruvate + L-Glutamate (R00258, EC 2.6.1.2). Catalysed by alanine-synthesizing transaminase: STBHUCCB_5730.
- (S)-1-Pyrroline-5-carboxylate => L-Proline. L-Proline + NAD+ <=> (S)-1-Pyrroline-5-carboxylate + NADH + H+ (R01248, EC 1.5.1.2). Catalysed by pyrroline-5-carboxylate reductase: STBHUCCB_26240.
- O-Phospho-L-serine => L-Cysteine. O-Phospho-L-serine + Hydrogen sulfide <=> L-Cysteine + Orthophosphate (R07274, EC 2.5.1.47). Catalysed by cysteine synthase: STBHUCCB_25390, STBHUCCB_4640.
- O-Acetyl-L-serine => S-Sulfo-L-cysteine. O-Acetyl-L-serine + Thiosulfate <=> S-Sulfo-L-cysteine + Acetate (R03132, EC 2.5.1.144). Catalysed by S-sulfo-L-cysteine synthase (O-acetyl-L-serine-dependent): STBHUCCB_4540.
- L-Histidinol => L-Histidine. L-Histidinol + 2 NAD+ + H2O <=> L-Histidine + 2 NADH + 2 H+ (R01158, EC 1.1.1.23). Catalysed by histidinol dehydrogenase: STBHUCCB_8530.
- L-Leucine <=> 4-Methyl-2-oxopentanoate. L-Leucine + 2-Oxoglutarate <=> 4-Methyl-2-oxopentanoate + L-Glutamate (R01090, EC 2.6.1.42). Catalysed by branched-chain amino acid aminotransferase: STBHUCCB_35800.

Modules complete in this genome
- Valine/isoleucine biosynthesis, pyruvate => valine / 2-oxobutanoate => isoleucine (M00019)
- Serine biosynthesis, glycerate-3P => serine (M00020)
- Cysteine biosynthesis, serine => cysteine (M00021)
- Shikimate pathway, phosphoenolpyruvate + erythrose-4P => chorismate (M00022)
- Tryptophan biosynthesis, chorismate => tryptophan (M00023)
- Phenylalanine biosynthesis, chorismate => phenylpyruvate => phenylalanine (M00024)
- Tyrosine biosynthesis, chorismate => HPP => tyrosine (M00025)
- Histidine biosynthesis, PRPP => histidine (M00026)
- Ornithine biosynthesis, glutamate => ornithine (M00028)
- Citrate cycle, first carbon oxidation, oxaloacetate => 2-oxoglutarate (M00010)
- Glycolysis, core module involving three-carbon compounds (M00002)
- PRPP biosynthesis, ribose-5P => PRPP (M00005)
- Pentose phosphate pathway, non-oxidative phase, fructose-6P => ribose-5P (M00007)
- Proline biosynthesis, glutamate => proline (M00015)
- Lysine biosynthesis, succinyl-DAP pathway, aspartate => lysine (M00016)
- Methionine biosynthesis, aspartate => homoserine => methionine (M00017)
- Threonine biosynthesis, aspartate => homoserine => threonine (M00018)
- Isoleucine biosynthesis, threonine => 2-oxobutanoate => isoleucine (M00570)
- Leucine biosynthesis, 2-oxoisovalerate => 2-oxoisocaproate (M00432)
- Arginine biosynthesis, ornithine => arginine (M00844)
